aerobic respiration I (cytochrome c) in an organism or community that the file does not name
Subsystem of Oscillatoria-nigro-viridis (paromita98/RECONSTRUCTION-OF-GENOME-SCALE-METABOLIC-MODEL), a genome-scale metabolic model of an organism or community that the file does not name. It holds 10 reactions and 11 genes.

1. Ferrocytochrome-c:oxygen oxidoreductase, EC 1.9.3.1
   4 H+ + O2 + 4 Cytochrome c2+ → 2 H2O + 4 Cytochrome c3+  (cytosol)
   Genes: (NC_019729_1_1496171_1494540 or NC_019729_1_3083782_3085575) and NC_019729_1_3082705_3083574

2. quinone reductase, EC 1.6.5.2
   H+ + NADH + Menaquinone 7 → NAD + mql7  (cytosol)

3. NADH:ubiquinone oxidoreductase, EC 1.6.5.9
   H+ + NADH + Q → NAD + QH2  (cytosol)
   Genes: NC_019729_1_1164021_1166006 and (NC_019729_1_1166583_1168010 or NC_019729_1_2394053_2395201 or NC_019729_1_2846212_2847381 or NC_019729_1_6178869_6177652) and NC_019729_1_1679127_1680374 and NC_019729_1_1744823_1743912

4. fumarate reductase, EC 1.3.5.1
   Fumarate + Menaquinol 8 → Succinate + Menaquinone 8  (cytosol)

5. fumarate reductase complex (i.e. FRD, involved in anaerobic respiration, repressed in aerobic respiration), EC 1.3.5.1
   Succinate + Ubiquinone-8 → Fumarate + Ubiquinol-8  (cytosol)
   Genes: NC_019729_1_870793_869066

6. fumarate reductase, EC 1.3.5.1
   Fumarate + 2-Demethylmenaquinol 8 → Succinate + 2-Demethylmenaquinone 8  (cytosol)

7. Succinic dehydrogenase, EC 1.3.5.1
   Succinate + Ubiquinone-6 → Fumarate + Ubiquinol-6  (cytosol)
   Genes: NC_019729_1_870793_869066

8. succinate dehydrogenase (menaquinol 7:0 proton), EC 1.3.5.1
   Fumarate [cytosol] + mql7 [extracellular space] ⇌ Succinate [cytosol] + Menaquinone 7 [extracellular space]

9. succinate dehydrogenase (methylmenaquinol 7: 0proton), EC 1.3.5.1
   Fumarate [cytosol] + methymenaquinol 7 [extracellular space] → Succinate [cytosol] + methylmenaquinone 7 [extracellular space]

10. quinone reductase, EC 1.6.5.2
   H+ + NADH + 2-Demethylmenaquinone 8 → NAD + 2-Demethylmenaquinol 8  (cytosol)

Genes: NC_019729_1_1496171_1494540, NC_019729_1_3083782_3085575, NC_019729_1_3082705_3083574, NC_019729_1_1164021_1166006, NC_019729_1_1166583_1168010, NC_019729_1_2394053_2395201, NC_019729_1_2846212_2847381, NC_019729_1_6178869_6177652, NC_019729_1_1679127_1680374, NC_019729_1_1744823_1743912, NC_019729_1_870793_869066